One subsystem of AGORA2 Escherichia coli B7A, a genome-scale metabolic model of Escherichia coli B7A, version 2.01: 25 reactions and 33 genes.

1. 1,4-beta-D-Glucan glucohydrolase, reversible, EC 3.2.1.21
   cellobiose + H2O ⇌ 2 beta D-glucose  (cytosol)
   Genes: L960_RS24535
   MetaNetX MNXR14507

2. beta-glucoside kinase, cellobiose kinase
   ATP + cellobiose → 6-Phospho-beta-D-glucosyl-(1,4)-D-glucose + ADP + H+  (cytosol)
   Genes: L960_RS01565 or WP_001116548.1
   MetaNetX MNXR26477

3. glycogen synthase (ADPGlc), EC 2.4.1.21
   ADP alpha-D-glucoside(2-) → ADP + Glycogen + H+  (cytosol)
   Genes: L960_RS17285
   MetaNetX MNXR80378

4. glycogen phosphorylase
   Glycogen + phosphate → D-Glucose 1-phosphate  (cytosol)
   Genes: (L960_RS17355 or WP_000081909.1) or (L960_RS17290 or WP_000993449.1)
   MetaNetX MNXR93939

5. 3 phospho D glyceroyl phosphate alpha D glucose 1 phosphate 6 phosphotransferase
   3-Phospho-D-glyceroyl phosphate + D-Glucose 1-phosphate → 3-Phospho-D-glycerate + Alpha-D-Glucose 1,6-bisphosphate  (cytosol)
   Genes: L960_RS14540

6. D Glucose 1 phosphate D glucose 1 phosphate 6 phosphotransferase irreversible
   2 D-Glucose 1-phosphate + H+ → Alpha-D-Glucose 1,6-bisphosphate + D-glucose  (cytosol)
   Genes: WP_001296796.1

7. Maltose phosphorylase, EC 2.4.1.8
   Maltose + phosphate ⇌ beta D-Glucose 1-phosphate + D-glucose  (cytosol)
   Genes: L960_RS02930 and L960_RS02930
   MetaNetX MNXR93724

8. alpha,alpha-Trehalose:orthophosphate beta-D-glucosyltransferase, EC 2.4.1.64
   phosphate + Trehalose ⇌ beta D-Glucose 1-phosphate + D-glucose  (cytosol)
   Genes: L960_RS02930 and L960_RS02930
   MetaNetX MNXR93767

9. Sucrose:sucrose 1F-beta-D-fructosyltransferase
   2 Sucrose ⇌ 1F-beta-D-Fructosylsucrose + D-glucose  (cytosol)
   Genes: L960_RS00290 or WP_001297200.1

10. Maltodextrin phosphorylase (maltopentaose), EC 2.4.1.1
   maltopentaose + phosphate ⇌ D-Glucose 1-phosphate + Maltotetraose  (cytosol)
   Genes: WP_000081909.1 or L960_RS17355
   MetaNetX MNXR83380

11. Maltodextrin phosphorylase (maltohexaose), EC 2.4.1.1
   Maltohexaose + phosphate ⇌ D-Glucose 1-phosphate + maltopentaose  (cytosol)
   Genes: WP_000081909.1 or L960_RS17355
   MetaNetX MNXR39735

12. Maltodextrin phosphorylase (maltoheptaose), EC 2.4.1.1
   maltoheptaose + phosphate ⇌ D-Glucose 1-phosphate + Maltohexaose  (cytosol)
   Genes: WP_000081909.1 or L960_RS17355
   MetaNetX MNXR39736

13. Amylomaltase (maltohexaose), EC 2.4.1.25
   Maltose + Maltohexaose → D-glucose + maltoheptaose  (cytosol)
   Genes: L960_RS17360
   MetaNetX MNXR94166

14. Amylomaltase (maltopentaose), EC 2.4.1.25
   Maltose + maltopentaose → D-glucose + Maltohexaose  (cytosol)
   Genes: L960_RS17360
   MetaNetX MNXR94165

15. Amylomaltase (maltotetraose), EC 2.4.1.25
   Maltose + Maltotetraose → D-glucose + maltopentaose  (cytosol)
   Genes: L960_RS17360
   MetaNetX MNXR94164

16. maltose-6-phosphate hydrolase, EC 3.2.1.122
   H2O + Maltose 6-phosphate → D-Glucose 6-phosphate + D-glucose  (cytosol)
   MetaNetX MNXR93691

17. alpha,alpha-trehalose-phosphate synthase (UDP-forming), EC 2.4.1.15
   D-Glucose 6-phosphate + UDPglucose → H+ + alpha,alpha-Trehalose 6-phosphate + UDP  (cytosol)
   Genes: L960_RS05980
   MetaNetX MNXR69996

18. trehalose-6-phosphate hydrolase, EC 3.2.1.93
   H2O + alpha,alpha-Trehalose 6-phosphate → D-Glucose 6-phosphate + D-glucose  (cytosol)
   Genes: L960_RS12750
   MetaNetX MNXR93690

19. trehalose-phosphatase, EC 3.1.3.12
   H2O + alpha,alpha-Trehalose 6-phosphate → phosphate + Trehalose  (cytosol)
   Genes: L960_RS05985 or WP_001295645.1
   MetaNetX MNXR5121

20. maltose trehalose isomerase, EC 5.4.99.16
   Trehalose ⇌ Maltose  (cytosol)
   Genes: WP_000064234.1 or L960_RS19980
   MetaNetX MNXR3648

21. Amylomaltase (maltotriose), EC 2.4.1.25
   Maltose + maltotriose → D-glucose + Maltotetraose  (cytosol)
   Genes: L960_RS17360
   MetaNetX MNXR94163

22. Alpha-Glucosidase, EC 3.2.1.20
   H2O + Maltose → 2 D-glucose  (cytosol)
   Genes: (WP_000695479.1 or WP_000380839.1) or L960_RS09840 or (L960_RS08065 or WP_000648992.1)
   KEGG R00028; MetaNetX MNXR101350

23. maltose O-acetyltransferase, EC 2.3.1.79
   Acetyl-CoA + Maltose ⇌ Acetyl-maltose + CoA  (cytosol)
   Genes: WP_000102564.1 or L960_RS09265
   MetaNetX MNXR3392

24. Alpha, Alpha-Trehalase, EC 3.2.1.28
   H2O + Trehalose → 2 D-glucose  (cytosol)
   Genes: (WP_000934218.1 or L960_RS02275) or L960_RS16805 or (WP_000945924.1 or L960_RS04530)
   KEGG R06103; MetaNetX MNXR95163

25. UDPglucose Pyrophosphohydrolase, EC 3.6.1.45, 3.6.1.8, 3.6.1.9
   H2O + UDPglucose → D-Glucose 1-phosphate + 2 H+ + UMP  (cytosol)
   Genes: L960_RS09155
   KEGG R00287; MetaNetX MNXR105070

Subsystem: Starch and sucrose metabolism